Path2Models BMID000000140537: Pentose and glucuronate interconversions
Organism: Tropheryma whipplei (strain TW08/27)
4 reactions and 4 genes.
The model assigns no subsystems; reactions are grouped by the KEGG pathway of their KEGG reaction, so a group may be only a fragment of its pathway. Arrows are two-way because the pipeline did not curate directions.

1. D-Ribulose-5-phosphate 3-epimerase (MNXR4653_i), EC 5.1.3.1
   D-xylulose 5-phosphate(2-) <=> D-ribulose 5-phosphate(2-)  (intracellular)
   Genes: TW_RS02200

2. L-ribulose-5-phosphate 4-epimerase (MNXR4588_i), EC 5.1.3.4
   D-xylulose 5-phosphate(2-) <=> L-ribulose 5-phosphate(2-)  (intracellular)
   Genes: TW_RS03630

3. L-ribulose-5-phosphate 3-epimerase (MNXR5347_i), EC 5.-.-.-, 5.1.3.1, 5.1.3.22
   L-xylulose 5-phosphate(2-) <=> L-ribulose 5-phosphate(2-)  (intracellular)
   Genes: TW_RS03635

4. 3-dehydro-L-gulonate-6-phosphate carboxy-lyase (MNXR3177_i), EC 4.1.1.85
   H(+) + 3-dehydro-L-gulonate 6-phosphate <=> L-xylulose 5-phosphate(2-) + CO(2)  (intracellular)
   Genes: TW_RS03640

Genes: TW_RS02200, TW_RS03630, TW_RS03640, TW_RS03635